One subsystem of 1263002.0 (lanl/friendlyNets), a genome-scale metabolic model of Firmicutes bacterium CAG:124: 3 reactions and 1 gene.
The model file names no subsystems; reactions are grouped by the subsystem or pathway that their identifiers have in BiGG, VMH, KEGG or MetaCyc, so a group may be only a fragment of its pathway.

1. Biotin:CoA ligase (AMP-forming), EC 6.2.1.11, 6.3.4.10, 6.3.4.11
   BIOT + ATP -> PPi + Biotinyl-5-AMP  (cytosol)
   Genes: CCY41024.1

2. Biotinyl-5'-AMP:apo-[carboxylase] ligase (AMP-forming), EC 6.3.4.10, 6.3.4.11, 6.3.4.15
   Biotinyl-5-AMP + Apo-[carboxylase] <-> AMP + H+ + Holo-[carboxylase]  (cytosol)
   Genes: CCY41024.1

3. S-Adenosyl-L-methionine:8-amino-7-oxononanoate aminotransferase, EC 2.6.1.62
   8-Amino-7-oxononanoate + S-Adenosyl-L-methionine -> 7-8-Diaminononanoate + S-Adenosyl-4-methylthio-2-oxobutanoate  (cytosol)

Subsystem: Biotin metabolism